A KEGG organism pathway
Organism: Bifidobacterium longum subsp. longum BBMN68 (Prokaryotes > Bacteria > Actinomycetota > Bifidobacterium)
Derived from the reference map by orthology, which does not show that the pathway is active here.

## Genes
- ssb2 (BBMN68_1155): SSB2 [K03111]
- recF (BBMN68_1369): RecF [K03629]
- recO (BBMN68_146): RecO [K03584]
- recR (BBMN68_1232): RecR [K06187]
- recA (BBMN68_305): RecA [K03553]
- polA (BBMN68_735): PolA [K02335; EC 2.7.7.7]
- ruvA (BBMN68_418): RuvA [K03550]
- ruvB (BBMN68_419): RuvB [K03551; EC 5.6.2.4]
- ruvC (BBMN68_417): RuvC [K01159; EC 3.1.21.10]
- recG (BBMN68_1092): RecG [K03655; EC 5.6.2.4]
- BBMN68_1341: Hypothetical transcriptional regulator [K03655; EC 5.6.2.4]
- BBMN68_1453: Putative transcriptional regulator [K03655; EC 5.6.2.4]
- BBMN68_639: Putative transcriptional regulator [K03655; EC 5.6.2.4]
- dnaE (BBMN68_173): DnaE [K02337; EC 2.7.7.7]
- dnaN (BBMN68_1370): DnaN [K02338; EC 2.7.7.7]
- dnaX2 (BBMN68_1233): DnaX2 [K02343; EC 2.7.7.7]
- holA (BBMN68_359): HolA [K02340; EC 2.7.7.7]
- dnaX1 (BBMN68_1217): DnaX1 [K02341; EC 2.7.7.7]
- polC (BBMN68_117): PolC [K02342; EC 2.7.7.7]
- priA (BBMN68_19): PriA [K04066; EC 5.6.2.4]

Name of this pathway: Homologous recombination - Bifidobacterium longum subsp. longum BBMN68
KEGG pathway blb03440
Class: Genetic Information Processing > Replication and repair
